EMBL GEMs Catabacter hongkongensis HKU16: Pentose phosphate pathway
Organism: Catabacter hongkongensis HKU16
8 reactions and 16 genes.
The model file names no subsystems; reactions are grouped by the subsystem or pathway that their identifiers have in BiGG, VMH, KEGG or MetaCyc, so a group may be only a fragment of its pathway.

reaction | equation | compartment | EC | gene rule | PMID
6-phosphogluconate dehydratase | 6-Phospho-D-gluconate → 2-Dehydro-3-deoxy-D-gluconate 6-phosphate + H2O | cytosol | 4.2.1.12 | WP_046444890.1 | -
2-dehydro-3-deoxy-phosphogluconate aldolase | 2-Dehydro-3-deoxy-D-gluconate 6-phosphate → Glyceraldehyde 3-phosphate + Pyruvate | cytosol | 4.1.2.55 | - | -
Transketolase | Alpha-D-Ribose 5-phosphate + D-Xylulose 5-phosphate ⇌ Glyceraldehyde 3-phosphate + Sedoheptulose 7-phosphate | cytosol | 2.2.1.1 | WP_046443269.1 or (WP_046442553.1 and WP_046442554.1) or (WP_046442741.1 and WP_052740277.1) or (WP_046444066.1 and WP_046444067.1) | -
Transketolase | D-Erythrose 4-phosphate + D-Xylulose 5-phosphate ⇌ D-Fructose 6-phosphate + Glyceraldehyde 3-phosphate | cytosol | 2.2.1.1 | WP_046443269.1 or (WP_046442553.1 and WP_046442554.1) or (WP_046442741.1 and WP_052740277.1) or (WP_046444066.1 and WP_046444067.1) | -
Phosphofructokinase (s7p) | ATP + Sedoheptulose 7-phosphate → ADP + H+ + Sedoheptulose 1,7-bisphosphate | cytosol | 2.7.1.11 | WP_046442790.1 or WP_046443772.1 | -
Sedoheptulose 1,7-bisphosphate D-glyceraldehyde-3-phosphate-lyase | Sedoheptulose 1,7-bisphosphate ⇌ Dihydroxyacetone phosphate + D-Erythrose 4-phosphate | cytosol | 4.1.2.13 | WP_046444014.1 or WP_052740449.1 | -
Ribose-5-phosphate isomerase | Alpha-D-Ribose 5-phosphate ⇌ D-Ribulose 5-phosphate | cytosol | 5.3.1.6 | WP_046444146.1 or WP_046444748.1 or WP_052740533.1 | -
Ribulose 5-phosphate 3-epimerase | D-Ribulose 5-phosphate ⇌ D-Xylulose 5-phosphate | cytosol | 5.1.3.1 | WP_046444626.1 | -

Genes: WP_046444890.1, WP_046444014.1, WP_052740449.1, WP_046442790.1, WP_046443772.1, WP_046444626.1, WP_046444146.1, WP_046444748.1, WP_052740533.1, WP_046443269.1, WP_046442553.1, WP_046442554.1, WP_046442741.1, WP_052740277.1, WP_046444066.1, WP_046444067.1